Glycosphingolipid biosynthesis-globo series in Homo sapiens
Subsystem of Genome-scale metabolic model for hepatocytes, iHepatocytes2322 (SysBioChalmers/EnzymeConstrained_humanModels), a genome-scale metabolic model of Homo sapiens. It holds 11 reactions and 12 genes.

reaction | equation | compartment | EC | gene rule | PMID
HMR_0806: Globotriaosylceramide 3-Beta-N-Acetylgalactosaminyltransferase | globotriaosylceramide_C37H66NO18R + UDP-N-acetyl-D-galactosamine_C17H27N3O17P2 -> globoside_C45H79N2O23R + UDP_C9H14N2O12P2 | compartment C_l | 2.4.1.79 | B3GALNT1 | -
HMR_0801 | LacCer pool_C31H56NO13R + UDP-galactose_C15H24N2O17P2 -> globotriaosylceramide_C37H66NO18R + UDP_C9H14N2O12P2 | cytosol | 2.4.1.228 | A4GALT | -
HMR_0803: Alpha-Galactosidase | globotriaosylceramide_C37H66NO18R + H2O_H2O -> galactose_C6H12O6 + LacCer pool_C31H56NO13R | cytosol | 3.2.1.22 | GLA | -
HMR_0805: Globotriaosylceramide 3-Beta-N-Acetylgalactosaminyltransferase | globotriaosylceramide_C37H66NO18R + UDP-N-acetyl-D-galactosamine_C17H27N3O17P2 -> globoside_C45H79N2O23R + UDP_C9H14N2O12P2 | cytosol | 2.4.1.79 | B3GALNT1 | -
HMR_0807: Beta-N-Acetylhexosaminidase | globoside_C45H79N2O23R + H2O_H2O -> globotriaosylceramide_C37H66NO18R + N-acetylgalactosamine_C8H15NO6 | cytosol | 3.2.1.52 | (HEXB) or (HEXA) | -
HMR_0809: HMR 0809 | globoside_C45H79N2O23R + UDP-galactose_C15H24N2O17P2 -> galactosylgloboside_C51H89N2O28R + UDP_C9H14N2O12P2 | cytosol | 2.4.1.- | - | -
HMR_0812: Beta-Galactoside Alpha-2, 3-Sialyltransferase | CMP-N-acetylneuraminate_C20H31N4O16P + galactosylgloboside_C51H89N2O28R -> CMP_C9H14N3O8P + monosialylgalactosylgloboside_(Gal)3(GalNAc)1(Glc)1(Neu5Ac)1(Cer)1 | cytosol | 2.4.99.4 | (ST3GAL1) or (ST3GAL2) | -
HMR_0814: Alpha-N-Acetylneuraminate Alpha-2, 8-Sialyltransferase | monosialylgalactosylgloboside_(Gal)3(GalNAc)1(Glc)1(Neu5Ac)1(Cer)1 + UDP-N-acetyl-D-galactosamine_C17H27N3O17P2 -> UDP_C9H14N2O12P2 + V3(NeuAc)2-Gb5Cer_(Gal)3(GalNAc)1(Glc)1(Neu5Ac)2(Cer)1 | cytosol | 2.4.99.8 | ST8SIA1 | -
HMR_0813 | galactosylgloboside_C51H89N2O28R + GDP-L-fucose_C16H25N5O15P2 -> GDP_C10H15N5O11P2 + globo-H_(Gal)3(GalNAc)1(Glc)1(LFuc)1(Cer)1 | cytosol | 2.4.1.69 | (FUT1) or (FUT2) | -
HMR_0810: Globoside Alpha-N-Acetylgalactosaminyltransferase | globoside_C45H79N2O23R + UDP-N-acetyl-D-galactosamine_C17H27N3O17P2 -> IV3GalNAca-Gb4Cer_C53H92N3O28R + UDP_C9H14N2O12P2 | cytosol | 2.4.1.88 | GBGT1 | -
HMR_0811: Alpha-N-Acetylgalactosaminidase | H2O_H2O + IV3GalNAca-Gb4Cer_C53H92N3O28R -> globoside_C45H79N2O23R + N-acetylgalactosamine_C8H15NO6 | cytosol | 3.2.1.49 | NAGA | -

Genes: A4GALT, GLA, B3GALNT1, HEXB, HEXA, GBGT1, NAGA, ST3GAL1, ST3GAL2, FUT1, FUT2, ST8SIA1